Fatty acid biosynthesis in Gardnerella vaginalis
Subsystem of 2702.467 (emmamglass/bacterialvaginosis_interactions), a genome-scale metabolic model of Gardnerella vaginalis. It holds 34 reactions and 4 genes.
The model file names no subsystems; reactions are grouped by the subsystem or pathway that their identifiers have in BiGG, VMH, KEGG or MetaCyc, so a group may be only a fragment of its pathway.
The model names genes by KEGG entries, such as gvg:HMPREF0421_21230. These are probably homologs, not this organism's own genes.

1. ACCOACr (rxn38011_c), EC 6.4.1.2
   Acetyl-CoA + ATP + H2CO3 => Malonyl-CoA + ADP + Phosphate + H+  (cytosol)
   Genes: gvg:HMPREF0421_21230

2. FabD (rxn30156_c), EC 2.3.1.39, 2.3.1.85, 2.3.1.86
   H+ + Malonyl-CoA + ACP <=> CoA + Malonyl-acyl-carrierprotein-  (cytosol)
   Genes: gvg:HMPREF0421_21228

3. 3-oxoacyl-[acyl-carrier-protein] synthase (rxn31276_c), EC 2.3.1.179, 2.3.1.180, 2.3.1.41
   Myristoyl-ACP + Malonyl-acyl-carrierprotein- <=> 3-oxohexadecanoyl-acp + ACP + CO2  (cytosol)
   Genes: gvg:HMPREF0421_21228

4. (3R)-3-Hydroxypalmitoyl-[acyl-carrier-protein]:NADP+ oxidoreductase (rxn31257_c), EC 1.1.1.100, 2.3.1.85, 2.3.1.86
   R-3-hydroxypalmitoyl-acyl-carrierprotein- + NADP + 2 H+ <=> NADPH + 3-oxohexadecanoyl-acp  (cytosol)
   Genes: gvg:HMPREF0421_21228

5. Acetoacetyl-[Acyl-Carrier Protein] Synthase (rxn37965_c), EC 2.3.1.179, 2.3.1.180, 2.3.1.41
   Acetyl-ACP + Malonyl-acyl-carrierprotein- <=> Acetoacetyl-ACP + CO2 + ACP  (cytosol)
   Genes: gvg:HMPREF0421_21228

6. (3R)-3-Hydroxybutanoyl-[acyl-carrier protein]:NADP+ oxidoreductase (rxn31254_c), EC 1.1.1.100, 2.3.1.85, 2.3.1.86
   (R)-3-Hydroxybutanoyl-[acyl-carrier protein] + NADP <=> NADPH + Acetoacetyl-ACP  (cytosol)
   Genes: gvg:HMPREF0421_21228

7. 3-Oxoacyl-[Acyl-Carrier-Protein] Synthase Homolog (rxn30096_c), EC 2.3.1.-, 2.3.1.179, 2.3.1.41
   hexadecanoyl-acp + H+ + Malonyl-acyl-carrierprotein- <=> 3-Oxostearoyl-[acp] + CO2 + ACP  (cytosol)
   Genes: gvg:HMPREF0421_21228

8. Beta-Ketoacyl-Acp Synthetase (rxn38490_c), EC 2.3.1.179, 2.3.1.180, 2.3.1.41
   Dodecanoyl-ACP + Malonyl-acyl-carrierprotein- <=> CO2 + 3-oxotetradecanoyl-acp + ACP  (cytosol)
   Genes: gvg:HMPREF0421_21228

9. 3-Oxo-Meristoyl-[Acyl-Carrier Protein] Reductase (rxn38492_c), EC 1.1.1.100, 2.3.1.85, 2.3.1.86
   HMA + NADP <=> 3-oxotetradecanoyl-acp + NADPH  (cytosol)
   Genes: gvg:HMPREF0421_21228

10. 3-oxo-dodecanoyl-[acyl-carrier protein] synthase (rxn38487_c), EC 2.3.1.179, 2.3.1.180, 2.3.1.41
   Decanoyl-ACP + Malonyl-acyl-carrierprotein- <=> CO2 + 3-oxododecanoyl-acp + ACP  (cytosol)
   Genes: gvg:HMPREF0421_21228

11. 3-Oxo-Dodecanoyl-[Acyl-Carrier Protein] Reductase (rxn38489_c), EC 1.1.1.100, 2.3.1.85, 2.3.1.86
   D-3-Hydroxydodecanoyl-[acp] + NADP <=> NADPH + 3-oxododecanoyl-acp  (cytosol)
   Genes: gvg:HMPREF0421_21228

12. 3-oxo-decanoyl-[acyl-carrier protein] synthase (rxn38486_c), EC 2.3.1.179, 2.3.1.180, 2.3.1.41
   Octanoyl-ACP + Malonyl-acyl-carrierprotein- <=> 3-oxodecanoyl-acp + CO2 + ACP  (cytosol)
   Genes: gvg:HMPREF0421_21228

13. (3R)-3-Hydroxydecanoyl-[acyl-carrier-protein]:NADP+ oxidoreductase (rxn31255_c), EC 1.1.1.100, 2.3.1.85, 2.3.1.86
   (R)-3-Hydroxydecanoyl-[acyl-carrier protein] + NADP <=> NADPH + H+ + 3-oxodecanoyl-acp  (cytosol)
   Genes: gvg:HMPREF0421_21228

14. 3-oxoacyl-[acyl-carrier-protein] synthase III, beta-ketoacyl-ACP synthase III / 3-ketoacyl-acyl carrier protein synthase III (KAS III) (rxn31225_c), EC 2.3.1.179, 2.3.1.180, 2.3.1.38
   Acetyl-CoA + ACP <=> CoA + Acetyl-ACP  (cytosol)
   Genes: gvg:HMPREF0421_21228

15. 3-oxo-hexanoyl-[acyl-carrier protein] synthase (rxn38482_c), EC 2.3.1.179, 2.3.1.180, 2.3.1.41
   Butyryl-ACP + Malonyl-acyl-carrierprotein- <=> 3-Oxohexanoyl-[acp] + CO2 + ACP  (cytosol)
   Genes: gvg:HMPREF0421_21228

16. 3-Hydroxyhexanoyl-[Acyl-Carrier Protein] Reductase (rxn38484_c), EC 1.1.1.100, 2.3.1.85, 2.3.1.86
   NADP + D-3-Hydroxyhexanoyl-[acp] <=> NADPH + 3-Oxohexanoyl-[acp]  (cytosol)
   Genes: gvg:HMPREF0421_21228

17. 3-oxo-octanoyl-[acyl-carrier protein] synthase (rxn38485_c), EC 2.3.1.179, 2.3.1.180, 2.3.1.41
   H+ + Hexanoyl-ACP + Malonyl-acyl-carrierprotein- <=> CO2 + 3-oxooctanoyl-acp + ACP  (cytosol)
   Genes: gvg:HMPREF0421_21228

18. (3R)-3-Hydroxyoctanoyl-[acyl-carrier-protein]:NADP+ oxidoreductase (rxn31256_c), EC 1.1.1.100, 2.3.1.85, 2.3.1.86
   (R)-3-Hydroxyoctanoyl-[acyl-carrier protein] + NADP <=> 3-oxooctanoyl-acp + NADPH + H+  (cytosol)
   Genes: gvg:HMPREF0421_21228

19. Oleoyl-[acyl-carrier-protein] hydrolase (rxn06033_c), EC 2.3.1.85, 3.1.2.14
   H2O + hexadecanoyl-acp <=> Palmitate + ACP  (cytosol)

20. Acyl-Coenzyme A Ligase (rxn37337_c), EC 6.2.1.3
   Palmitate + ATP + CoA => Palmitoyl-CoA + PPi + AMP + H+  (cytosol)
   Genes: gvg:HMPREF0421_20805 or gvh:HMPREF9231_0834

21. Trans Dodec-2-Enoyl-[Acp] Reductase (rxn25749_c), EC 1.3.1.9, 2.3.1.86
   Dodecanoyl-ACP + NAD <=> (2E)-Dodecenoyl-[acp] + NADH + 2 H+  (cytosol)
   Genes: gvg:HMPREF0421_21228

22. Fatty-Acid Synthase (rxn31325_c), EC 2.3.1.85, 2.3.1.86, 4.2.1.58
   D-3-Hydroxydodecanoyl-[acp] <=> H2O + (2E)-Dodecenoyl-[acp]  (cytosol)
   Genes: gvg:HMPREF0421_21228

23. 2enoyl-acp reductase (c10:0) (rxn31272_c), EC 1.3.1.9, 2.3.1.86
   Decanoyl-ACP + NAD <=> (2E)-Decenoyl-[acp] + NADH + 2 H+  (cytosol)
   Genes: gvg:HMPREF0421_21228

24. Fatty-Acid Synthase (rxn31324_c), EC 2.3.1.85, 2.3.1.86, 4.2.1.58
   (R)-3-Hydroxydecanoyl-[acyl-carrier protein] <=> H2O + H+ + (2E)-Decenoyl-[acp]  (cytosol)
   Genes: gvg:HMPREF0421_21228

25. Fatty-Acid Synthase (rxn31323_c), EC 2.3.1.85, 2.3.1.86, 4.2.1.58
   (R)-3-Hydroxyoctanoyl-[acyl-carrier protein] <=> (2E)-Octenoyl-[acp] + H2O  (cytosol)
   Genes: gvg:HMPREF0421_21228

26. Trans Oct-2-Enoyl-[Acp] Reductase (rxn25746_c), EC 1.3.1.9, 2.3.1.86
   Octanoyl-ACP + NAD <=> NADH + H+ + (2E)-Octenoyl-[acp]  (cytosol)
   Genes: gvg:HMPREF0421_21228

27. Fatty-Acid Synthase (rxn31326_c), EC 2.3.1.85, 2.3.1.86, 4.2.1.59
   HMA <=> (2E)-Tetradecenoyl-[acp] + H2O  (cytosol)
   Genes: gvg:HMPREF0421_21228

28. C-acyltransferase(decarboxylating, oxoacyl- and enoyl-reducing) (rxn31275_c), EC 1.3.1.9, 2.3.1.86
   NAD + Myristoyl-ACP <=> NADH + 2 H+ + (2E)-Tetradecenoyl-[acp]  (cytosol)
   Genes: gvg:HMPREF0421_21228

29. 2enoyl-acp reductase (c16:0) (rxn31277_c), EC 1.3.1.9, 2.3.1.86
   NAD + hexadecanoyl-acp <=> (2E)-Hexadecenoyl-[acp] + NADH + H+  (cytosol)
   Genes: gvg:HMPREF0421_21228

30. Fatty-Acid Synthase (rxn31327_c), EC 2.3.1.85, 2.3.1.86, 4.2.1.61
   2 H+ + R-3-hydroxypalmitoyl-acyl-carrierprotein- <=> H2O + (2E)-Hexadecenoyl-[acp]  (cytosol)
   Genes: gvg:HMPREF0421_21228

31. Trans Hex-2-Enoyl-[Acp]-Reductase (rxn25745_c), EC 1.3.1.9, 2.3.1.86
   Hexanoyl-ACP + NAD <=> (2E)-Hexenoyl-[acp] + NADH + H+  (cytosol)
   Genes: gvg:HMPREF0421_21228

32. Fatty-Acid Synthase (rxn31322_c), EC 2.3.1.85, 2.3.1.86, 4.2.1.58
   D-3-Hydroxyhexanoyl-[acp] <=> H2O + (2E)-Hexenoyl-[acp]  (cytosol)
   Genes: gvg:HMPREF0421_21228

33. 2enoyl-acp reductase (c4:0) (rxn31253_c), EC 1.3.1.9, 2.3.1.86
   Butyryl-ACP + NAD <=> But-2-enoyl-[acyl-carrier protein] + NADH + 2 H+  (cytosol)
   Genes: gvg:HMPREF0421_21228

34. Crotonoyl-[Acyl-Carrier-Protein] Hydratase (rxn31321_c), EC 4.2.1.58
   (R)-3-Hydroxybutanoyl-[acyl-carrier protein] <=> H2O + But-2-enoyl-[acyl-carrier protein]  (cytosol)
   Genes: gvg:HMPREF0421_21228

Genes: gvg:HMPREF0421_21230, gvg:HMPREF0421_21228, gvg:HMPREF0421_20805, gvh:HMPREF9231_0834